A KEGG organism pathway
Organism: Glacieibacterium megasporae (Prokaryotes > Bacteria > Alphaproteobacteria > Glacieibacterium) (part 4 of 8)
Genes are placed on KEGG's reference pathway by orthology. The organism may not use every step.

Reaction sequence 54
Step 9: L-Homocysteine <=> L-Methionine. 5-Methyltetrahydrofolate + L-Homocysteine <=> Tetrahydrofolate + L-Methionine (R00946, EC 2.1.1.13). Catalysed by 5-methyltetrahydrofolate--homocysteine methyltransferase: KTC28_13635, metH (KTC28_13640). Alternatively: 5-Methyltetrahydropteroyltri-L-glutamate + L-Homocysteine <=> Tetrahydropteroyltri-L-glutamate + L-Methionine (R04405, EC 2.1.1.14). Catalysed by 5-methyltetrahydropteroyltriglutamate--homocysteine methyltransferase: KTC28_11025, KTC28_12060.

Reaction sequence 55 (genes listed for only part of it)
Step 1: Cob(II)yrinate a,c diamide <=> Adenosyl cobyrinate a,c diamide. 2 ATP + 2 Cob(II)yrinate a,c diamide + [Reduced NADPH---hemoprotein reductase] <=> 2 Triphosphate + 2 Adenosyl cobyrinate a,c diamide + [Oxidized NADPH---hemoprotein reductase] (R12184, EC 2.5.1.17). Catalysed by cob(I)alamin adenosyltransferase: KTC28_06740; cob(I)alamin adenosyltransferase: cobO (KTC28_05530).
Step 2: Adenosyl cobyrinate a,c diamide <=> Adenosyl cobyrinate hexaamide. Adenosyl cobyrinate a,c diamide + 4 L-Glutamine + 4 ATP + 4 H2O <=> Adenosyl cobyrinate hexaamide + 4 L-Glutamate + 4 Orthophosphate + 4 ADP (R05225, EC 6.3.5.10). Catalysed by adenosylcobyric acid synthase: KTC28_12260.
Step 3: Adenosyl cobyrinate hexaamide <=> Adenosyl cobinamide. ATP + Adenosyl cobyrinate hexaamide + (R)-1-Aminopropan-2-ol <=> ADP + Orthophosphate + Adenosyl cobinamide (R07302, EC 6.3.1.10). Catalysed by cobalamin biosynthesis protein CobC: KTC28_12270; adenosylcobinamide-phosphate synthase: cbiB (KTC28_12265).
Step 4: Adenosyl cobinamide <=> Adenosyl cobinamide phosphate. Adenosyl cobinamide + ATP <=> Adenosyl cobinamide phosphate + ADP (R05221, EC 2.7.1.156). Catalysed by adenosylcobinamide kinase / adenosylcobinamide-phosphate guanylyltransferase: cobU (KTC28_05520). Alternatively: Adenosyl cobinamide + GTP <=> Adenosyl cobinamide phosphate + GDP (R06558, EC 2.7.1.156). Catalysed by adenosylcobinamide kinase / adenosylcobinamide-phosphate guanylyltransferase: cobU.
* Alternative to steps 3-4: Adenosyl cobyrinate hexaamide <=> Adenosyl cobinamide phosphate. Adenosyl cobyrinate hexaamide + D-1-Aminopropan-2-ol O-phosphate + ATP <=> Adenosyl cobinamide phosphate + ADP + Orthophosphate (R06529, EC 6.3.1.10). Catalysed by cobalamin biosynthesis protein CobC: KTC28_12270; adenosylcobinamide-phosphate synthase: cbiB.
Step 5: Adenosyl cobinamide phosphate <=> Adenosine-GDP-cobinamide. Adenosyl cobinamide phosphate + GTP <=> Adenosine-GDP-cobinamide + Diphosphate (R05222, EC 2.7.7.62). Catalysed by adenosylcobinamide kinase / adenosylcobinamide-phosphate guanylyltransferase: cobU.
Step 6: New starting compound: Dimethylbenzimidazole <=> N1-(5-Phospho-alpha-D-ribosyl)-5,6-dimethylbenzimidazole. Nicotinate D-ribonucleotide + Dimethylbenzimidazole <=> Nicotinate + N1-(5-Phospho-alpha-D-ribosyl)-5,6-dimethylbenzimidazole + H+ (R04148, EC 2.4.2.21). Catalysed by nicotinate-nucleotide--dimethylbenzimidazole phosphoribosyltransferase: cobT (KTC28_05555).
Step 7: N1-(5-Phospho-alpha-D-ribosyl)-5,6-dimethylbenzimidazole <=> alpha-Ribazole. Reaction R04594. No gene is listed for this step.
Step 8: Adenosine-GDP-cobinamide + alpha-Ribazole <=> Cobamide coenzyme. Cobamide coenzyme + GMP <=> Adenosine-GDP-cobinamide + alpha-Ribazole (R05223, EC 2.7.8.26). Catalysed by adenosylcobinamide-GDP ribazoletransferase: KTC28_05560.

Reaction sequence 56 (genes listed for only part of it)
Step 1: GTP <=> 2,5-Diamino-6-(5-phospho-D-ribosylamino)pyrimidin-4(3H)-one. GTP + 4 H2O <=> Formate + 2,5-Diamino-6-(5-phospho-D-ribosylamino)pyrimidin-4(3H)-one + 2 Orthophosphate (R00425, EC 3.5.4.25). Catalysed by GTP cyclohydrolase II: ribA (KTC28_04225); 3,4-dihydroxy 2-butanone 4-phosphate synthase / GTP cyclohydrolase II: ribB (KTC28_16390).
Step 2: 2,5-Diamino-6-(5-phospho-D-ribosylamino)pyrimidin-4(3H)-one <=> 5-Amino-6-(5'-phosphoribosylamino)uracil. 2,5-Diamino-6-(5-phospho-D-ribosylamino)pyrimidin-4(3H)-one + H2O <=> 5-Amino-6-(5'-phosphoribosylamino)uracil + Ammonia (R03459, EC 3.5.4.26). Catalysed by diaminohydroxyphosphoribosylaminopyrimidine deaminase / 5-amino-6-(5-phosphoribosylamino)uracil reductase: ribD (KTC28_16400).
Step 3: 5-Amino-6-(5'-phosphoribosylamino)uracil <=> 5-Amino-6-(5'-phospho-D-ribitylamino)uracil. 5-Amino-6-(5'-phospho-D-ribitylamino)uracil + NADP+ <=> 5-Amino-6-(5'-phosphoribosylamino)uracil + NADPH + H+ (R03458, EC 1.1.1.193). Catalysed by diaminohydroxyphosphoribosylaminopyrimidine deaminase / 5-amino-6-(5-phosphoribosylamino)uracil reductase: ribD.
Step 4: 5-Amino-6-(5'-phospho-D-ribitylamino)uracil <=> 5-Amino-6-(1-D-ribitylamino)uracil. Reaction R07280. No gene is listed for this step.
Step 5: New starting compound: D-Ribulose 5-phosphate <=> L-3,4-Dihydroxybutan-2-one 4-phosphate. D-Ribulose 5-phosphate <=> L-3,4-Dihydroxybutan-2-one 4-phosphate + Formate (R07281, EC 4.1.99.12). Catalysed by 3,4-dihydroxy 2-butanone 4-phosphate synthase / GTP cyclohydrolase II: ribB.
Step 6: 5-Amino-6-(1-D-ribitylamino)uracil + L-3,4-Dihydroxybutan-2-one 4-phosphate <=> 6,7-Dimethyl-8-(D-ribityl)lumazine. 5-Amino-6-(1-D-ribitylamino)uracil + L-3,4-Dihydroxybutan-2-one 4-phosphate <=> 6,7-Dimethyl-8-(D-ribityl)lumazine + 2 H2O + Orthophosphate (R04457, EC 2.5.1.78). Catalysed by 6,7-dimethyl-8-ribityllumazine synthase: ribH (KTC28_16385).
Step 7: 6,7-Dimethyl-8-(D-ribityl)lumazine <=> Riboflavin. 2 6,7-Dimethyl-8-(D-ribityl)lumazine <=> Riboflavin + 5-Amino-6-(1-D-ribitylamino)uracil (R00066, EC 2.5.1.9). Catalysed by riboflavin synthase: KTC28_16395.
Step 8: Riboflavin <=> FMN. ATP + Riboflavin <=> ADP + FMN (R00549, EC 2.7.1.26). Catalysed by riboflavin kinase / FMN adenylyltransferase: KTC28_00775.
Step 9: FMN <=> FAD. ATP + FMN <=> Diphosphate + FAD (R00161, EC 2.7.7.2). Catalysed by riboflavin kinase / FMN adenylyltransferase: KTC28_00775.

Reaction sequence 57 (genes listed for only part of it)
Step 1: L-Glutamate <=> L-Glutamyl-tRNA(Glu). tRNA(Glu) + L-Glutamate + ATP <=> L-Glutamyl-tRNA(Glu) + Diphosphate + AMP (R05578, EC 6.1.1.17). Catalysed by glutamyl-tRNA synthetase: gltX (KTC28_12740), KTC28_16410.
Step 2: L-Glutamyl-tRNA(Glu) <=> (S)-4-Amino-5-oxopentanoate. Reaction R04109. No gene is listed for this step.
Step 3: (S)-4-Amino-5-oxopentanoate <=> 5-Aminolevulinate. Reaction R02272. No gene is listed for this step.
Step 4: 5-Aminolevulinate <=> Porphobilinogen. 2 5-Aminolevulinate <=> Porphobilinogen + 2 H2O (R00036, EC 4.2.1.24). Catalysed by porphobilinogen synthase: hemB (KTC28_13305).
Step 5: Porphobilinogen <=> Hydroxymethylbilane. 4 Porphobilinogen + H2O <=> Hydroxymethylbilane + 4 Ammonia (R00084, EC 2.5.1.61). Catalysed by hydroxymethylbilane synthase: hemC (KTC28_03995).
Step 6: Hydroxymethylbilane <=> Uroporphyrinogen III. Hydroxymethylbilane <=> Uroporphyrinogen III + H2O (R03165, EC 4.2.1.75). Catalysed by uroporphyrinogen-III synthase: KTC28_03990.
Step 7: Uroporphyrinogen III <=> Coproporphyrinogen III. Uroporphyrinogen III <=> Coproporphyrinogen III + 4 CO2 (R03197, EC 4.1.1.37). Catalysed by uroporphyrinogen decarboxylase: hemE (KTC28_04120).
Step 8: Coproporphyrinogen III <=> Protoporphyrinogen IX. Coproporphyrinogen III + Oxygen <=> Protoporphyrinogen IX + 2 CO2 + 2 H2O (R03220, EC 1.3.3.3). Catalysed by coproporphyrinogen III oxidase: hemF (KTC28_08290).
Step 9: Protoporphyrinogen IX <=> Protoporphyrin. Protoporphyrinogen IX + 3 Acceptor <=> Protoporphyrin + 3 Reduced acceptor (R12605, EC 1.3.99.-). Catalysed by protoporphyrinogen IX oxidase: KTC28_04125.
Step 10: Protoporphyrin <=> Heme. Protoporphyrin + Fe2+ <=> Heme + 2 H+ (R00310, EC 4.98.1.1). Catalysed by protoporphyrin/coproporphyrin ferrochelatase: hemH (KTC28_03405).

Reaction sequence 58 (genes listed for only part of it)
Step 1: D-Glyceraldehyde 3-phosphate + Pyruvate <=> 1-Deoxy-D-xylulose 5-phosphate. Pyruvate + D-Glyceraldehyde 3-phosphate <=> 1-Deoxy-D-xylulose 5-phosphate + CO2 (R05636, EC 2.2.1.7). Catalysed by 1-deoxy-D-xylulose-5-phosphate synthase: dxs (KTC28_17400).
Step 2: 1-Deoxy-D-xylulose 5-phosphate <=> 2-C-Methyl-D-erythritol 4-phosphate. 2-C-Methyl-D-erythritol 4-phosphate + NADP+ <=> 1-Deoxy-D-xylulose 5-phosphate + NADPH + H+ (R05688, EC 1.1.1.267). Catalysed by 1-deoxy-D-xylulose-5-phosphate reductoisomerase: KTC28_13450.
Step 3: 2-C-Methyl-D-erythritol 4-phosphate <=> 4-(Cytidine 5'-diphospho)-2-C-methyl-D-erythritol. 2-C-Methyl-D-erythritol 4-phosphate + CTP <=> 4-(Cytidine 5'-diphospho)-2-C-methyl-D-erythritol + Diphosphate (R05633, EC 2.7.7.60). Catalysed by 2-C-methyl-D-erythritol 4-phosphate cytidylyltransferase / 2-C-methyl-D-erythritol 2,4-cyclodiphosphate synthase: KTC28_13930.
Step 4: 4-(Cytidine 5'-diphospho)-2-C-methyl-D-erythritol <=> 2-Phospho-4-(cytidine 5'-diphospho)-2-C-methyl-D-erythritol. 4-(Cytidine 5'-diphospho)-2-C-methyl-D-erythritol + ATP <=> 2-Phospho-4-(cytidine 5'-diphospho)-2-C-methyl-D-erythritol + ADP (R05634, EC 2.7.1.148). Catalysed by 4-diphosphocytidyl-2-C-methyl-D-erythritol kinase: KTC28_14185.
Step 5: 2-Phospho-4-(cytidine 5'-diphospho)-2-C-methyl-D-erythritol <=> 2-C-Methyl-D-erythritol 2,4-cyclodiphosphate. 2-Phospho-4-(cytidine 5'-diphospho)-2-C-methyl-D-erythritol <=> 2-C-Methyl-D-erythritol 2,4-cyclodiphosphate + CMP (R05637, EC 4.6.1.12). Catalysed by 2-C-methyl-D-erythritol 4-phosphate cytidylyltransferase / 2-C-methyl-D-erythritol 2,4-cyclodiphosphate synthase: KTC28_13930.
Step 6: 2-C-Methyl-D-erythritol 2,4-cyclodiphosphate <=> 1-Hydroxy-2-methyl-2-butenyl 4-diphosphate. 2-C-Methyl-D-erythritol 2,4-cyclodiphosphate + 2 Reduced ferredoxin <=> 1-Hydroxy-2-methyl-2-butenyl 4-diphosphate + H2O + 2 Oxidized ferredoxin (R08689, EC 1.17.7.1). Catalysed by (E)-4-hydroxy-3-methylbut-2-enyl-diphosphate synthase: ispG (KTC28_18070). Alternatively: 1-Hydroxy-2-methyl-2-butenyl 4-diphosphate + H2O + Oxidized flavodoxin <=> 2-C-Methyl-D-erythritol 2,4-cyclodiphosphate + Reduced flavodoxin (R10859, EC 1.17.7.3). Catalysed by (E)-4-hydroxy-3-methylbut-2-enyl-diphosphate synthase: ispG.
Step 7: 1-Hydroxy-2-methyl-2-butenyl 4-diphosphate <=> Isopentenyl diphosphate. 1-Hydroxy-2-methyl-2-butenyl 4-diphosphate + 2 Reduced ferredoxin + 2 H+ <=> Isopentenyl diphosphate + 2 Oxidized ferredoxin + H2O (R05884, EC 1.17.7.4). Catalysed by 4-hydroxy-3-methylbut-2-en-1-yl diphosphate reductase: ispH (KTC28_05610), ispH (KTC28_15740).
Step 8: Isopentenyl diphosphate <=> Dimethylallyl diphosphate. Reaction R01123. No gene is listed for this step.

Reaction sequence 59 (genes listed for only part of it)
Step 1: Malonyl-[acyl-carrier protein] <=> Malonyl-[acp] methyl ester. Reaction R09543. No gene is listed for this step.
Step 2: Malonyl-[acp] methyl ester <=> 3-Ketoglutaryl-[acp] methyl ester. Malonyl-[acp] methyl ester + Malonyl-[acyl-carrier protein] <=> 3-Ketoglutaryl-[acp] methyl ester + CO2 + Acyl-carrier protein (R10115, EC 2.3.1.179). Catalysed by 3-oxoacyl-[acyl-carrier-protein] synthase II: fabF.
Step 3: 3-Ketoglutaryl-[acp] methyl ester <=> 3-Hydroxyglutaryl-[acp] methyl ester. 3-Ketoglutaryl-[acp] methyl ester + NADPH + H+ <=> 3-Hydroxyglutaryl-[acp] methyl ester + NADP+ (R10116, EC 1.1.1.100). Catalysed by 3-oxoacyl-[acyl-carrier protein] reductase: KTC28_08865, KTC28_11205, fabG, KTC28_15450.
Step 4: 3-Hydroxyglutaryl-[acp] methyl ester <=> Enoylglutaryl-[acp] methyl ester. 3-Hydroxyglutaryl-[acp] methyl ester <=> Enoylglutaryl-[acp] methyl ester + H2O (R10117, EC 4.2.1.59). Catalysed by 3-hydroxyacyl-[acyl-carrier-protein] dehydratase: fabZ.
Step 5: Enoylglutaryl-[acp] methyl ester <=> Glutaryl-[acp] methyl ester. Enoylglutaryl-[acp] methyl ester + NADPH + H+ <=> Glutaryl-[acp] methyl ester + NADP+ (R10118, EC 1.3.1.10). Catalysed by enoyl-[acyl-carrier protein] reductase I: fabI.
Step 6: Glutaryl-[acp] methyl ester <=> 3-Ketopimeloyl-[acp] methyl ester. Glutaryl-[acp] methyl ester + Malonyl-[acyl-carrier protein] <=> 3-Ketopimeloyl-[acp] methyl ester + CO2 + Acyl-carrier protein (R10119, EC 2.3.1.179). Catalysed by 3-oxoacyl-[acyl-carrier-protein] synthase II: fabF.
Step 7: 3-Ketopimeloyl-[acp] methyl ester <=> 3-Hydroxypimeloyl-[acp] methyl ester. 3-Ketopimeloyl-[acp] methyl ester + NADPH + H+ <=> 3-Hydroxypimeloyl-[acp] methyl ester + NADP+ (R10120, EC 1.1.1.100). Catalysed by 3-oxoacyl-[acyl-carrier protein] reductase: KTC28_08865, KTC28_11205, fabG, KTC28_15450.
Step 8: 3-Hydroxypimeloyl-[acp] methyl ester <=> Enoylpimeloyl-[acp] methyl ester. 3-Hydroxypimeloyl-[acp] methyl ester <=> Enoylpimeloyl-[acp] methyl ester + H2O (R10121, EC 4.2.1.59). Catalysed by 3-hydroxyacyl-[acyl-carrier-protein] dehydratase: fabZ.
Step 9: Enoylpimeloyl-[acp] methyl ester <=> Pimeloyl-[acyl-carrier protein] methyl ester. Enoylpimeloyl-[acp] methyl ester + NADPH + H+ <=> Pimeloyl-[acyl-carrier protein] methyl ester + NADP+ (R10122, EC 1.3.1.10). Catalysed by enoyl-[acyl-carrier protein] reductase I: fabI.
Step 10: Pimeloyl-[acyl-carrier protein] methyl ester <=> Pimeloyl-[acyl-carrier protein]. Reaction R09725. No gene is listed for this step.

Reaction sequence 60 (genes listed for only part of it)
Step 1: GTP <=> Formamidopyrimidine nucleoside triphosphate. Reaction R00428 (folE), as in step 1 of reaction sequence 52.
Step 2: Formamidopyrimidine nucleoside triphosphate <=> 2,5-Diaminopyrimidine nucleoside triphosphate. Reaction R05046 (folE), as in step 2 of reaction sequence 52.
Step 3: 2,5-Diaminopyrimidine nucleoside triphosphate <=> 2,5-Diamino-6-(5'-triphosphoryl-3',4'-trihydroxy-2'-oxopentyl)-amino-4-oxopyrimidine. Reaction R05048 (folE), as in step 3 of reaction sequence 52.
Step 4: 2,5-Diamino-6-(5'-triphosphoryl-3',4'-trihydroxy-2'-oxopentyl)-amino-4-oxopyrimidine <=> 7,8-Dihydroneopterin 3'-triphosphate. Reaction R04639 (folE), as in step 4 of reaction sequence 52.
Step 5: 7,8-Dihydroneopterin 3'-triphosphate <=> 6-Carboxy-5,6,7,8-tetrahydropterin. Reaction R09959. No gene is listed for this step.
Step 6: 6-Carboxy-5,6,7,8-tetrahydropterin <=> 7-Carboxy-7-carbaguanine. 6-Carboxy-5,6,7,8-tetrahydropterin <=> 7-Carboxy-7-carbaguanine + Ammonia (R10002, EC 4.3.99.3). Catalysed by 7-carboxy-7-deazaguanine synthase: queE (KTC28_07430).
Step 7: 7-Carboxy-7-carbaguanine <=> 7-Cyano-7-carbaguanine. 2 ATP + Ammonia + 7-Carboxy-7-carbaguanine <=> 2 AMP + 2 Diphosphate + 7-Cyano-7-carbaguanine (R09978, EC 6.3.4.20). Catalysed by 7-cyano-7-deazaguanine synthase: queC (KTC28_07425).
Step 8: 7-Cyano-7-carbaguanine <=> 7-Aminomethyl-7-carbaguanine. 7-Aminomethyl-7-carbaguanine + 2 NADP+ <=> 7-Cyano-7-carbaguanine + 2 NADPH + 2 H+ (R07605, EC 1.7.1.13). Catalysed by 7-cyano-7-deazaguanine reductase: queF (KTC28_07435).

Reaction sequence 61
Step 1: L-Glutamine <=> Carbamoyl phosphate. 2 ATP + L-Glutamine + HCO3- + H2O <=> 2 ADP + Orthophosphate + L-Glutamate + Carbamoyl phosphate (R00575, EC 6.3.5.5). Catalysed by carbamoyl-phosphate synthase large subunit: carB (KTC28_14050); carbamoyl-phosphate synthase small subunit: carA (KTC28_14065).
Step 2: Carbamoyl phosphate <=> N-Carbamoyl-L-aspartate. Carbamoyl phosphate + L-Aspartate <=> Orthophosphate + N-Carbamoyl-L-aspartate (R01397, EC 2.1.3.2). Catalysed by aspartate carbamoyltransferase catalytic subunit: KTC28_14840.
Step 3: N-Carbamoyl-L-aspartate <=> (S)-Dihydroorotate. (S)-Dihydroorotate + H2O <=> N-Carbamoyl-L-aspartate (R01993, EC 3.5.2.3). Catalysed by dihydroorotase: KTC28_14835, pyrC (KTC28_16105).
Step 4: (S)-Dihydroorotate <=> Orotate. (S)-Dihydroorotate + Quinone <=> Orotate + Hydroquinone (R01868, EC 1.3.5.2). Catalysed by dihydroorotate dehydrogenase: KTC28_05910.
Step 5: Orotate + 5-Phospho-alpha-D-ribose 1-diphosphate <=> Orotidine 5'-phosphate. Orotidine 5'-phosphate + Diphosphate <=> Orotate + 5-Phospho-alpha-D-ribose 1-diphosphate (R01870, EC 2.4.2.10). Catalysed by orotate phosphoribosyltransferase: pyrE (KTC28_00230).
Step 6: Orotidine 5'-phosphate <=> UMP. Orotidine 5'-phosphate <=> UMP + CO2 (R00965, EC 4.1.1.23). Catalysed by orotidine-5'-phosphate decarboxylase: pyrF (KTC28_06775).

Reaction sequence 62 (genes listed for only part of it)
Step 1: L-Leucine <=> 4-Methyl-2-oxopentanoate. L-Leucine + 2-Oxoglutarate <=> 4-Methyl-2-oxopentanoate + L-Glutamate (R01090, EC 2.6.1.42). Catalysed by branched-chain amino acid aminotransferase: KTC28_13725, KTC28_17355.
Step 2: 4-Methyl-2-oxopentanoate + Enzyme N6-(lipoyl)lysine => [Dihydrolipoyllysine-residue (2-methylpropanoyl)transferase] S-(3-methylbutanoyl)dihydrolipoyllysine. Reaction R07601 then R07602. No gene is listed for this step.
Step 3: [Dihydrolipoyllysine-residue (2-methylpropanoyl)transferase] S-(3-methylbutanoyl)dihydrolipoyllysine <=> 3-Methylbutanoyl-CoA + Enzyme N6-(dihydrolipoyl)lysine. Reaction R04097. No gene is listed for this step.
Step 4: Enzyme N6-(dihydrolipoyl)lysine <=> Enzyme N6-(lipoyl)lysine. Reaction R07618 (lpdA), as in step 6 of reaction sequence 3.
Step 5: From the product of step 3: 3-Methylbutanoyl-CoA <=> 3-Methylcrotonyl-CoA. 3-Methylbutanoyl-CoA + FAD <=> 3-Methylcrotonyl-CoA + FADH2 (R04095, EC 1.3.8.4, 1.3.8.7). Catalysed by acyl-CoA dehydrogenase: KTC28_00170, KTC28_09420, KTC28_15440; isovaleryl-CoA dehydrogenase: KTC28_15665.
Step 6: 3-Methylcrotonyl-CoA <=> 3-Methylglutaconyl-CoA. ATP + 3-Methylcrotonyl-CoA + HCO3- <=> ADP + Orthophosphate + 3-Methylglutaconyl-CoA (R04138, EC 6.4.1.4). Catalysed by 3-methylcrotonyl-CoA carboxylase alpha subunit: KTC28_13745; 3-methylcrotonyl-CoA carboxylase beta subunit: KTC28_13755.
Step 7: 3-Methylglutaconyl-CoA <=> (S)-3-Hydroxy-3-methylglutaryl-CoA. (S)-3-Hydroxy-3-methylglutaryl-CoA <=> 3-Methylglutaconyl-CoA + H2O (R02085, EC 4.2.1.18). Catalysed by methylglutaconyl-CoA hydratase: KTC28_13750.
Step 8: (S)-3-Hydroxy-3-methylglutaryl-CoA <=> Acetoacetate. (S)-3-Hydroxy-3-methylglutaryl-CoA <=> Acetyl-CoA + Acetoacetate (R01360, EC 4.1.3.4). Catalysed by hydroxymethylglutaryl-CoA lyase: KTC28_11210.

Reaction sequence 63 (genes listed for only part of it)
Step 1: Chorismate <=> 4-Hydroxybenzoate. Reaction R01302. No gene is listed for this step.
Step 2: 4-Hydroxybenzoate + all-trans-Polyprenyl diphosphate <=> 4-Hydroxy-3-polyprenylbenzoate. all-trans-Polyprenyl diphosphate + 4-Hydroxybenzoate <=> 4-Hydroxy-3-polyprenylbenzoate + Diphosphate (R05000, EC 2.5.1.39). Catalysed by 4-hydroxybenzoate polyprenyltransferase: ubiA (KTC28_09090).
Step 3: 4-Hydroxy-3-polyprenylbenzoate <=> 2-Polyprenylphenol. Reaction R04985. No gene is listed for this step.
Step 4: 2-Polyprenylphenol <=> 2-Polyprenyl-6-hydroxyphenol. Reaction R08768. No gene is listed for this step.
Step 5: 2-Polyprenyl-6-hydroxyphenol <=> 2-Polyprenyl-6-methoxyphenol. 2-Polyprenyl-6-hydroxyphenol + S-Adenosyl-L-methionine <=> 2-Polyprenyl-6-methoxyphenol + S-Adenosyl-L-homocysteine (R08769, EC 2.1.1.222). Catalysed by 2-polyprenyl-6-hydroxyphenyl methylase / 3-demethylubiquinone-9 3-methyltransferase: ubiG (KTC28_07565).
Step 6: 2-Polyprenyl-6-methoxyphenol <=> 2-Methoxy-6-all-trans-polyprenyl-1,4-benzoquinol. 2-Polyprenyl-6-methoxyphenol + Oxygen <=> 2-Methoxy-6-all-trans-polyprenyl-1,4-benzoquinol + H2O (R12658, EC 1.14.13.-). Catalysed by 2-octaprenyl-6-methoxyphenol hydroxylase: KTC28_03675.
Step 7: 2-Methoxy-6-all-trans-polyprenyl-1,4-benzoquinol <=> 5-Methoxy-2-methyl-3-(all-trans-polyprenyl)benzene-1,4-diol. S-Adenosyl-L-methionine + 2-Methoxy-6-all-trans-polyprenyl-1,4-benzoquinol <=> S-Adenosyl-L-homocysteine + 5-Methoxy-2-methyl-3-(all-trans-polyprenyl)benzene-1,4-diol (R09737, EC 2.1.1.201). Catalysed by demethylmenaquinone methyltransferase / 2-methoxy-6-polyprenyl-1,4-benzoquinol methylase: KTC28_08525.
Step 8: 5-Methoxy-2-methyl-3-(all-trans-polyprenyl)benzene-1,4-diol <=> 3-Demethylubiquinol. 5-Methoxy-2-methyl-3-(all-trans-polyprenyl)benzene-1,4-diol + Reduced acceptor + Oxygen <=> 3-Demethylubiquinol + Acceptor + H2O (R12067, EC 1.14.99.60). Catalysed by 3-demethoxyubiquinol 3-hydroxylase: KTC28_06980.
Step 9: 3-Demethylubiquinol <=> Ubiquinol. S-Adenosyl-L-methionine + 3-Demethylubiquinol <=> S-Adenosyl-L-homocysteine + Ubiquinol (R12657, EC 2.1.1.64). Catalysed by 2-polyprenyl-6-hydroxyphenyl methylase / 3-demethylubiquinone-9 3-methyltransferase: ubiG.

Reaction sequence 64 (genes listed for only part of it)
Step 1: L-Glutamyl-tRNA(Glu) <=> (S)-4-Amino-5-oxopentanoate. Reaction R04109. No gene is listed for this step.
Step 2: (S)-4-Amino-5-oxopentanoate <=> 5-Aminolevulinate. Reaction R02272. No gene is listed for this step.
Step 3: 5-Aminolevulinate <=> Porphobilinogen. Reaction R00036 (hemB), as in step 4 of reaction sequence 57.
Step 4: Porphobilinogen <=> Hydroxymethylbilane. Reaction R00084 (hemC), as in step 5 of reaction sequence 57.
Step 5: Hydroxymethylbilane <=> Uroporphyrinogen III. Reaction R03165 (KTC28_03990), as in step 6 of reaction sequence 57.
Step 6: Uroporphyrinogen III <=> Precorrin 2. 2 S-Adenosyl-L-methionine + Uroporphyrinogen III <=> 2 S-Adenosyl-L-homocysteine + Precorrin 2 (R03194, EC 2.1.1.107). Catalysed by uroporphyrin-III C-methyltransferase / precorrin-2 dehydrogenase / sirohydrochlorin ferrochelatase: KTC28_02885; uroporphyrin-III C-methyltransferase: cobA (KTC28_03450).
Step 7: Precorrin 2 <=> Sirohydrochlorin. Precorrin 2 + NAD+ <=> Sirohydrochlorin + NADH + H+ (R03947, EC 1.3.1.76). Catalysed by uroporphyrin-III C-methyltransferase / precorrin-2 dehydrogenase / sirohydrochlorin ferrochelatase: KTC28_02885.
Step 8: Sirohydrochlorin <=> Siroheme. Siroheme + 2 H+ <=> Fe2+ + Sirohydrochlorin (R02864, EC 4.99.1.4). Catalysed by uroporphyrin-III C-methyltransferase / precorrin-2 dehydrogenase / sirohydrochlorin ferrochelatase: KTC28_02885.

Reaction sequence 65 (genes listed for only part of it)
Step 1: Sulfur-carrier protein <=> Adenylyl-[sulfur-carrier protein]. Reaction R07459. No gene is listed for this step.
Step 2: Adenylyl-[sulfur-carrier protein] <=> Thiocarboxy-[sulfur-carrier protein]. Reaction R07461. No gene is listed for this step.
Step 3: New starting compound: L-Tyrosine <=> Iminoglycine. Reaction R10246. No gene is listed for this step.
Step 4: 1-Deoxy-D-xylulose 5-phosphate + Iminoglycine + Thiocarboxy-[sulfur-carrier protein] <=> 2-[(2R,5Z)-2-Carboxy-4-methylthiazol-5(2H)-ylidene]ethyl phosphate. 1-Deoxy-D-xylulose 5-phosphate + Iminoglycine + Thiocarboxy-[sulfur-carrier protein] <=> 2-[(2R,5Z)-2-Carboxy-4-methylthiazol-5(2H)-ylidene]ethyl phosphate + Sulfur-carrier protein + 2 H2O (R10247, EC 2.8.1.10). Catalysed by thiazole synthase: thiS (KTC28_17285).
Step 5: 2-[(2R,5Z)-2-Carboxy-4-methylthiazol-5(2H)-ylidene]ethyl phosphate <=> 2-(2-Carboxy-4-methylthiazol-5-yl)ethyl phosphate. Reaction R09977. No gene is listed for this step.
Step 6: New starting compound: Aminoimidazole ribotide <=> 4-Amino-2-methyl-5-(phosphooxymethyl)pyrimidine. Aminoimidazole ribotide + S-Adenosyl-L-methionine <=> 4-Amino-2-methyl-5-(phosphooxymethyl)pyrimidine + 5'-Deoxyadenosine + L-Methionine + Formate + CO (R03472, EC 4.1.99.17). Catalysed by phosphomethylpyrimidine synthase: thiC (KTC28_14750).
Step 7: 4-Amino-2-methyl-5-(phosphooxymethyl)pyrimidine <=> 4-Amino-5-hydroxymethyl-2-methylpyrimidine diphosphate. ATP + 4-Amino-2-methyl-5-(phosphooxymethyl)pyrimidine <=> ADP + 4-Amino-5-hydroxymethyl-2-methylpyrimidine diphosphate (R04509, EC 2.7.4.7). Catalysed by hydroxymethylpyrimidine/phosphomethylpyrimidine kinase: thiD (KTC28_06180).
Step 8: 4-Amino-5-hydroxymethyl-2-methylpyrimidine diphosphate + 2-(2-Carboxy-4-methylthiazol-5-yl)ethyl phosphate <=> Thiamin monophosphate. 4-Amino-5-hydroxymethyl-2-methylpyrimidine diphosphate + 2-(2-Carboxy-4-methylthiazol-5-yl)ethyl phosphate <=> Thiamin monophosphate + Diphosphate + CO2 (R10712, EC 2.5.1.3). Catalysed by thiamine-phosphate pyrophosphorylase: thiE (KTC28_12595).
Step 9: Thiamin monophosphate <=> Thiamin diphosphate. ATP + Thiamin monophosphate <=> ADP + Thiamin diphosphate (R00617, EC 2.7.4.16). Catalysed by thiamine-monophosphate kinase: thiL (KTC28_16365).

Reaction sequence 66
Step 1: L-Tyrosine <=> 3-(4-Hydroxyphenyl)pyruvate. L-Tyrosine + 2-Oxoglutarate <=> 3-(4-Hydroxyphenyl)pyruvate + L-Glutamate (R00734, EC 2.6.1.1, 2.6.1.9). Catalysed by aspartate aminotransferase: KTC28_10260; histidinol-phosphate aminotransferase: hisC.
Step 2: 3-(4-Hydroxyphenyl)pyruvate <=> Homogentisate. 3-(4-Hydroxyphenyl)pyruvate + Oxygen <=> Homogentisate + CO2 (R02521, EC 1.13.11.27). Catalysed by 4-hydroxyphenylpyruvate dioxygenase: hppD (KTC28_02945).
Step 3: Homogentisate <=> 4-Maleylacetoacetate. Homogentisate + Oxygen <=> 4-Maleylacetoacetate (R02519, EC 1.13.11.5). Catalysed by homogentisate 1,2-dioxygenase: hmgA (KTC28_02935).
Step 4: 4-Maleylacetoacetate <=> 4-Fumarylacetoacetate (R03181, EC 5.2.1.2). Catalysed by maleylacetoacetate isomerase: maiA (KTC28_08970), maiA (KTC28_18705).
Step 5: 4-Fumarylacetoacetate <=> Acetoacetate + Fumarate. Acetoacetate + Fumarate <=> 4-Fumarylacetoacetate + H2O (R01364, EC 3.7.1.2). Catalysed by fumarylacetoacetase: KTC28_18570; fumarylacetoacetate (FAA) hydrolase: KTC28_02930, KTC28_12105.

Reaction sequence 67 (genes listed for only part of it)
Step 1: D-Erythrose 4-phosphate <=> 4-Phospho-D-erythronate. Reaction R01825. No gene is listed for this step.
Step 2: 4-Phospho-D-erythronate <=> 2-Oxo-3-hydroxy-4-phosphobutanoate. Reaction R04210. No gene is listed for this step.
Step 3: 2-Oxo-3-hydroxy-4-phosphobutanoate <=> O-Phospho-4-hydroxy-L-threonine. O-Phospho-4-hydroxy-L-threonine + 2-Oxoglutarate <=> 2-Oxo-3-hydroxy-4-phosphobutanoate + L-Glutamate (R05085, EC 2.6.1.52). Catalysed by phosphoserine aminotransferase: KTC28_15225.
Step 4: O-Phospho-4-hydroxy-L-threonine <=> 2-Amino-3-oxo-4-phosphonooxybutyrate. O-Phospho-4-hydroxy-L-threonine + NAD+ <=> 2-Amino-3-oxo-4-phosphonooxybutyrate + NADH + H+ (R05681, EC 1.1.1.262). Catalysed by 4-hydroxythreonine-4-phosphate dehydrogenase: pdxA (KTC28_14400).
Step 5: 2-Amino-3-oxo-4-phosphonooxybutyrate <=> 3-Amino-2-oxopropyl phosphate. 2-Amino-3-oxo-4-phosphonooxybutyrate <=> 3-Amino-2-oxopropyl phosphate + CO2 (R07406, EC 1.1.1.262). Catalysed by 4-hydroxythreonine-4-phosphate dehydrogenase: pdxA.
Step 6: 3-Amino-2-oxopropyl phosphate <=> Pyridoxine phosphate. 3-Amino-2-oxopropyl phosphate + 1-Deoxy-D-xylulose 5-phosphate <=> Pyridoxine phosphate + Orthophosphate + 2 H2O (R05838, EC 2.6.99.2). Catalysed by pyridoxine 5-phosphate synthase: KTC28_00240.
Step 7: Pyridoxine phosphate <=> Pyridoxal phosphate. Pyridoxine phosphate + Oxygen <=> Hydrogen peroxide + Pyridoxal phosphate (R00278, EC 1.4.3.5). Catalysed by pyridoxamine 5'-phosphate oxidase: pdxH (KTC28_15285), KTC28_18030.

Reaction sequence 68 (genes listed for only part of it)
Step 1: Oxaloacetate + Propanoyl-CoA <=> 2-Methylcitrate. Reaction R00931. No gene is listed for this step.
Step 2: 2-Methylcitrate <=> 2-Methyl-trans-aconitate. Reaction R11263. No gene is listed for this step.
Step 3: 2-Methyl-trans-aconitate <=> (Z)-But-2-ene-1,2,3-tricarboxylate. Reaction R11264. No gene is listed for this step.
Step 4: (Z)-But-2-ene-1,2,3-tricarboxylate <=> (2S,3R)-3-Hydroxybutane-1,2,3-tricarboxylate. (2S,3R)-3-Hydroxybutane-1,2,3-tricarboxylate <=> (Z)-But-2-ene-1,2,3-tricarboxylate + H2O (R04425, EC 4.2.1.99). Catalysed by aconitate hydratase A / 2-methylisocitrate dehydratase: acnA.
Step 5: (2S,3R)-3-Hydroxybutane-1,2,3-tricarboxylate <=> Succinate. (2S,3R)-3-Hydroxybutane-1,2,3-tricarboxylate <=> Pyruvate + Succinate (R00409, EC 4.1.3.30). Catalysed by isocitrate/methylisocitrate lyase: KTC28_03395.
Step 6: Succinate <=> Fumarate. Reaction R02164 (sdhA, KTC28_04630, KTC28_15400, sdhC, sdhD), as in step 8 of reaction sequence 3.
Step 7: Fumarate <=> (S)-Malate. Reaction R01082 (fumC), as in step 9 of reaction sequence 3.
Step 8: (S)-Malate <=> Oxaloacetate. Reaction R00342 (mdh), as in step 10 of reaction sequence 3.

Reaction sequence 69 (genes listed for only part of it)
Step 1: L-Valine <=> 3-Methyl-2-oxobutanoic acid. Reaction R01214 (KTC28_13725, KTC28_17355), as in step 5 of reaction sequence 5.
Step 2: 3-Methyl-2-oxobutanoic acid <=> 2-Dehydropantoate. 5,10-Methylenetetrahydrofolate + 3-Methyl-2-oxobutanoic acid + H2O <=> Tetrahydrofolate + 2-Dehydropantoate (R01226, EC 2.1.2.11). Catalysed by 3-methyl-2-oxobutanoate hydroxymethyltransferase: panB (KTC28_08930).
Step 3: 2-Dehydropantoate <=> (R)-Pantoate. (R)-Pantoate + NADP+ <=> 2-Dehydropantoate + NADPH + H+ (R02472, EC 1.1.1.169). Catalysed by 2-dehydropantoate 2-reductase: KTC28_13650.
Step 4: New starting compound: L-Aspartate <=> beta-Alanine. Reaction R00489. No gene is listed for this step.
Step 5: (R)-Pantoate + beta-Alanine <=> Pantothenate. ATP + (R)-Pantoate + beta-Alanine <=> AMP + Diphosphate + Pantothenate (R02473, EC 6.3.2.1). Catalysed by pantoate--beta-alanine ligase: panC (KTC28_16485).

Reaction sequence 70
Step 1: Sulfate <=> Adenylyl sulfate. ATP + Sulfate <=> Diphosphate + Adenylyl sulfate (R00529, EC 2.7.7.4). Catalysed by bifunctional enzyme CysN/CysC: cysN (KTC28_01545); sulfate adenylyltransferase subunit 2: cysD (KTC28_01550).
Step 2: Adenylyl sulfate <=> 3'-Phosphoadenylyl sulfate. ATP + Adenylyl sulfate <=> ADP + 3'-Phosphoadenylyl sulfate (R00509, EC 2.7.1.25). Catalysed by bifunctional enzyme CysN/CysC: cysN.
Step 3: 3'-Phosphoadenylyl sulfate <=> Sulfite. Thioredoxin + 3'-Phosphoadenylyl sulfate <=> Thioredoxin disulfide + Sulfite + Adenosine 3',5'-bisphosphate (R02021, EC 1.8.4.8). Catalysed by phosphoadenosine phosphosulfate reductase: KTC28_03475.
Step 4: Sulfite <=> Hydrogen sulfide. Hydrogen sulfide + 3 NADP+ + 3 H2O <=> Sulfite + 3 NADPH + 3 H+ (R00858, EC 1.8.1.2). Catalysed by sulfite reductase (NADPH) hemoprotein beta-component: KTC28_03460.

This pathway is Metabolic pathways - Glacieibacterium megasporae.
KEGG pathway pmea01100
